Model Exported from COBRA Toolbox (Porthmeus/MeMoMe): (12.1) Branched Amino acids- L-leucine biosynthesis
Organism: an organism or community that the file does not name
6 reactions.

reaction | equation | compartment | EC | gene rule | PMID
3-Carboxy-3-hydroxy-4-methylpentanoate 3-methyl-2-oxobutanoate-lyase | H2O + Acetyl-CoA + 3-Methyl-2-oxobutanoate -> CoA + H+ + 2-Isopropylmalate | cytosol | 2.3.3.13, 4.1.3.12 | - | -
2-Isopropylmalate hydro-lyase | 2-Isopropylmalate <-> H2O + 2-Isopropylmaleate | cytosol | 4.2.1.33 | - | -
3-Isopropylmalate hydro-lyase | 3-Isopropylmalate <-> H2O + 2-Isopropylmaleate | cytosol | 4.2.1.33 | - | -
3-Isopropylmalate:NAD+ oxidoreductase | NAD + 3-Isopropylmalate <-> NADH + H+ + 2-isopropyl-3-oxosuccinate | cytosol | 1.1.1.85 | - | -
2-Oxo-4-methyl-3-carboxypentanoate decarboxylation | H+ + 2-isopropyl-3-oxosuccinate -> CO2 + 4MOP | cytosol | - | - | -
L-Leucine:2-oxoglutarate aminotransferase | 2-Oxoglutarate + L-Leucine <-> L-Glutamate + 4MOP | cytosol | 2.6.1.42, 2.6.1.6, 2.6.1.67 | - | -